L-glutamate degradation V (via hydroxyglutarate) in an organism or community that the file does not name
Subsystem of GCA_003697165.2 (dienerlab/2026_strain_course), a genome-scale metabolic model of an organism or community that the file does not name. It holds 56 reactions and 17 genes.

reaction | equation | compartment | EC | gene rule | PMID
L-Glutamate:NAD+ oxidoreductase (deaminating) | H2O + NAD + L-Glutamate <=> H+ + NH3 + NADH + 2-Oxoglutarate | cytosol | 1.4.1.3 | CP033092_2_2126 | -
(S)-alpha-hydroxyglutarate dehydrogenase | NAD + (S)-2-Hydroxyglutarate <=> H+ + NADH + 2-Oxoglutarate | cytosol | 1.1.1.399 | CP033092_2_886 | -
rxn11732 | NAD + 2-Hydroxyglutarate <=> H+ + NADH + 2-Oxoglutarate | cytosol | 1.1.1.399 | CP033092_2_886 | -
KETOGLUTREDUCT-RXN | NAD + (R)-2-Hydroxyglutarate <=> H+ + NADH + 2-Oxoglutarate | cytosol | 1.1.1.399 | CP033092_2_886 | -
Succinyl-CoA:acetyl-CoA C-acyltransferase | CoA + 3-Oxoadipyl-CoA => Acetyl-CoA + Succinyl-CoA | cytosol | 2.3.1.16, 2.3.1.9 | CP033092_2_1500 or CP033092_2_1614 or CP033092_2_4437 or CP033092_2_934 | -
Acetyl-CoA:acetyl-CoA C-acetyltransferase | 2 Acetyl-CoA <=> CoA + Acetoacetyl-CoA | cytosol | 2.3.1.16, 2.3.1.9 | CP033092_2_1500 or CP033092_2_1614 or CP033092_2_4437 or CP033092_2_934 | -
Acetoacetyl-CoA:acetate CoA-transferase | Acetate + Acetoacetyl-CoA <=> Acetyl-CoA + Acetoacetate | cytosol | 2.8.3.1, 2.8.3.8 | CP033092_2_1616 and (CP033092_2_1617 or CP033092_2_2192 or CP033092_2_3983) | -
acetyl-CoA:propanoyl-CoA 2-C-acetyltransferase | Acetyl-CoA + Propionyl-CoA <=> CoA + 2-Methylacetoacetyl-CoA | cytosol | 2.3.1.16, 2.3.1.9 | CP033092_2_1500 or CP033092_2_1614 or CP033092_2_4437 or CP033092_2_934 | -
Acetyl-CoA:propanoate CoA-transferase | Acetyl-CoA + Propionate <=> Acetate + Propionyl-CoA | cytosol | 2.8.3.1, 2.8.3.8 | CP033092_2_1616 and (CP033092_2_1617 or CP033092_2_2192 or CP033092_2_3983 or CP033092_2_4229) | -
Butanoyl-CoA:acetate CoA-transferase | Acetate + Butyryl-CoA <=> Acetyl-CoA + Butyrate | cytosol | 2.8.3.1, 2.8.3.8 | CP033092_2_1616 and (CP033092_2_1617 or CP033092_2_2192 or CP033092_2_3983 or CP033092_2_4229) | -
butanoyl-CoA:acetyl-CoA C-butanoyltransferase | Acetyl-CoA + Butyryl-CoA <=> CoA + 3-Oxohexanoyl-CoA | cytosol | 2.3.1.16, 2.3.1.9 | CP033092_2_1500 or CP033092_2_1614 or CP033092_2_4437 or CP033092_2_934 | -
(S)-Hydroxyhexanoyl-CoA:NAD+ oxidoreductase | NAD + (S)-Hydroxyhexanoyl-CoA <=> H+ + NADH + 3-Oxohexanoyl-CoA | cytosol | 1.1.1.35 | CP033092_2_1501 or CP033092_2_4436 | -
Octanoyl-CoA:acetyl-CoA C-acyltransferase | Acetyl-CoA + Octanoyl-CoA <=> CoA + 3-Oxodecanoyl-CoA | cytosol | 2.3.1.16, 2.3.1.9 | CP033092_2_1500 or CP033092_2_1614 or CP033092_2_4437 or CP033092_2_934 | -
(S)-Hydroxydecanoyl-CoA:NAD+ oxidoreductase | NAD + (S)-Hydroxydecanoyl-CoA <=> H+ + NADH + 3-Oxodecanoyl-CoA | cytosol | 1.1.1.35 | CP033092_2_1501 or CP033092_2_4436 | -
myristoyl-CoA:acetylCoA C-myristoyltransferase | Acetyl-CoA + Myristoyl-CoA <=> CoA + 3-Oxopalmitoyl-CoA | cytosol | 2.3.1.16, 2.3.1.9 | CP033092_2_1500 or CP033092_2_1614 or CP033092_2_4437 or CP033092_2_934 | -
(S)-3-Hydroxyhexadecanoyl-CoA:NAD+ oxidoreductase | NAD + (S)-3-Hydroxyhexadecanoyl-CoA <=> H+ + NADH + 3-Oxopalmitoyl-CoA | cytosol | 1.1.1.35 | CP033092_2_1501 or CP033092_2_4436 | -
Decanoyl-CoA:acetyl-CoA C-acyltransferase | Acetyl-CoA + Decanoyl-CoA <=> CoA + 3-Oxododecanoyl-CoA | cytosol | 2.3.1.16, 2.3.1.9 | CP033092_2_1500 or CP033092_2_1614 or CP033092_2_4437 or CP033092_2_934 | -
(S)-3-Hydroxydodecanoyl-CoA:NAD+ oxidoreductase | NAD + (S)-3-Hydroxydodecanoyl-CoA <=> H+ + NADH + 3-Oxododecanoyl-CoA | cytosol | 1.1.1.35 | CP033092_2_1501 or CP033092_2_4436 | -
Hexanoyl-CoA:acetyl-CoA C-acyltransferase | Acetyl-CoA + Hexanoyl-CoA <=> CoA + 3-Oxooctanoyl-CoA | cytosol | 2.3.1.16, 2.3.1.9 | CP033092_2_1500 or CP033092_2_1614 or CP033092_2_4437 or CP033092_2_934 | -
(S)-Hydroxyoctanoyl-CoA:NAD+ oxidoreductase | NAD + (S)-Hydroxyoctanoyl-CoA <=> H+ + NADH + 3-Oxooctanoyl-CoA | cytosol | 1.1.1.35 | CP033092_2_1501 or CP033092_2_4436 | -
rxn03796 | CoA + Benzoyl acetyl-CoA <=> H+ + Acetyl-CoA + Benzoyl-CoA | cytosol | 2.3.1.16, 2.3.1.9 | CP033092_2_1500 or CP033092_2_1614 or CP033092_2_4437 or CP033092_2_934 | -
rxn03798 | Acetate + Lactoyl-CoA <=> H+ + L-Lactate + Acetyl-CoA | cytosol | 2.8.3.1, 2.8.3.8 | CP033092_2_1616 and (CP033092_2_1617 or CP033092_2_2192 or CP033092_2_3983 or CP033092_2_4229) | -
Acyl-CoA:acetyl-CoA C-acyltransferase | Acetyl-CoA + Acyl-CoA <=> CoA + 3-Oxoacyl-CoA | cytosol | 2.3.1.16, 2.3.1.9 | CP033092_2_1500 or CP033092_2_1614 or CP033092_2_4437 or CP033092_2_934 | -
(3S)-3-Hydroxyacyl-CoA:NAD+ oxidoreductase | NAD + (S)-3-Hydroxyacyl-CoA <=> H+ + NADH + 3-Oxoacyl-CoA | cytosol | 1.1.1.35 | CP033092_2_1501 or CP033092_2_4436 | -
Lauroyl-CoA:acetyl-CoA C-acyltransferase | Acetyl-CoA + Lauroyl-CoA <=> CoA + 3-Oxotetradecanoyl-CoA | cytosol | 2.3.1.16, 2.3.1.9 | CP033092_2_1500 or CP033092_2_1614 or CP033092_2_4437 or CP033092_2_934 | -
(S)-3-Hydroxytetradecanoyl-CoA:NAD+ oxidoreductase | H+ + NADH + 3-Oxotetradecanoyl-CoA => NAD + (S)-3-Hydroxytetradecanoyl-CoA | cytosol | 1.1.1.35 | CP033092_2_1501 or CP033092_2_4436 | -
3-hydroxy-5-oxohexanoyl-CoA:acetate CoA-transferase | H+ + Acetyl-CoA + 3-Hydroxy-5-oxohexanoate <=> Acetate + 3-Hydroxy-5-oxohexanoyl-CoA | cytosol | 2.8.3.1, 2.8.3.8 | CP033092_2_1616 and (CP033092_2_1617 or CP033092_2_2192 or CP033092_2_3983 or CP033092_2_4229) | -
Acyl-CoA:acetate CoA-transferase | Acetate + Acyl-CoA => H+ + Acetyl-CoA + Alkanate | cytosol | 2.8.3.1, 2.8.3.8 | CP033092_2_1616 and (CP033092_2_1617 or CP033092_2_2192 or CP033092_2_3983 or CP033092_2_4229) | -
rxn07681 | Acetyl-CoA + OPC6-CoA <=> CoA + 3-Oxo-OPC8-CoA | cytosol | 2.3.1.16, 2.3.1.9 | CP033092_2_1500 or CP033092_2_1614 or CP033092_2_4437 or CP033092_2_934 | -
rxn07680 | NAD + 3-Hydroxy-OPC8-CoA <=> H+ + NADH + 3-Oxo-OPC8-CoA | cytosol | 1.1.1.35 | CP033092_2_1501 or CP033092_2_4436 | -
rxn07685 | Acetyl-CoA + OPC4-CoA <=> CoA + 3-Oxo-OPC6-CoA | cytosol | 2.3.1.16, 2.3.1.9 | CP033092_2_1500 or CP033092_2_1614 or CP033092_2_4437 or CP033092_2_934 | -
rxn07684 | NAD + 3-Hydroxy-OPC6-CoA <=> H+ + NADH + 3-Oxo-OPC6-CoA | cytosol | 1.1.1.35 | CP033092_2_1501 or CP033092_2_4436 | -
rxn07689 | Acetyl-CoA + (+)-7-Isojasmonic acid CoA <=> CoA + 3-Oxo-OPC4-CoA | cytosol | 2.3.1.16, 2.3.1.9 | CP033092_2_1500 or CP033092_2_1614 or CP033092_2_4437 or CP033092_2_934 | -
rxn07688 | NAD + 3-Hydroxy-OPC4-CoA <=> H+ + NADH + 3-Oxo-OPC4-CoA | cytosol | 1.1.1.35 | CP033092_2_1501 or CP033092_2_4436 | -
rxn07727 | Acetyl-CoA + (4Z,7Z,10Z,13Z,16Z,19Z)-Docosahexaenoyl-CoA <=> CoA + (6Z,9Z,12Z,15Z,18Z,21Z)-3-Oxotetracosahexa-6,9,12,15,18,21-enoyl-CoA | cytosol | 2.3.1.16, 2.3.1.9 | CP033092_2_1500 or CP033092_2_1614 or CP033092_2_4437 or CP033092_2_934 | -
rxn07743 | Acetyl-CoA + (4Z,7Z,10Z,13Z,16Z)-Docosapentaenoyl-CoA <=> CoA + (6Z,9Z,12Z,15Z,18Z)-3-Oxotetracosapenta-6,9,12,15,18-enoyl-CoA | cytosol | 2.3.1.16, 2.3.1.9 | CP033092_2_1500 or CP033092_2_1614 or CP033092_2_4437 or CP033092_2_934 | -
7-methyl-3-oxo-6-octenoyl-CoA:acetyl-CoA C-acyltransferase | CoA + 7-Methyl-3-oxo-6-octenoyl-CoA <=> Acetyl-CoA + 5-Methylhex-4-enoyl-CoA | cytosol | 2.3.1.16, 2.3.1.9 | CP033092_2_1500 or CP033092_2_1614 or CP033092_2_4437 or CP033092_2_934 | -
3-methylcrotonyl-CoA:acetyl-CoA C-acyltransferase | CoA + 5-Methyl-3-oxo-4-hexenoyl-CoA <=> H+ + Acetyl-CoA + Dimethylacryloyl-CoA | cytosol | 2.3.1.16, 2.3.1.9 | CP033092_2_1500 or CP033092_2_1614 or CP033092_2_4437 or CP033092_2_934 | -
Acetyl-CoA:hexanoate-CoA transferase | Acetyl-CoA + Hexanoate <=> Acetate + Hexanoyl-CoA | cytosol | 2.8.3.1, 2.8.3.8 | CP033092_2_1616 and (CP033092_2_1617 or CP033092_2_2192 or CP033092_2_3983 or CP033092_2_4229) | -
lactoyl-CoA:propanoate CoA-transferase | Propionate + Lactoyl-CoA <=> H+ + L-Lactate + Propionyl-CoA | cytosol | 2.8.3.1, 2.8.3.8 | CP033092_2_1616 and (CP033092_2_1617 or CP033092_2_2192 or CP033092_2_3983 or CP033092_2_4229) | -
(S)-3-Hydroxybutanoyl-CoA:NAD+ oxidoreductase | NAD + (S)-3-Hydroxybutyryl-CoA <=> H+ + NADH + Acetoacetyl-CoA | cytosol | 1.1.1.35 | CP033092_2_1501 or CP033092_2_4436 | -
(S)-3-Hydroxybutanoyl-CoA hydro-lyase | (S)-3-Hydroxybutyryl-CoA <=> H2O + Crotonyl-CoA | cytosol | 4.2.1.55 | CP033092_2_3981 | -
(3R)-3-Hydroxybutanoyl-CoA hydro-lyase | (R)-3-Hydroxybutanoyl-CoA <=> H2O + Crotonyl-CoA | cytosol | 4.2.1.55 | CP033092_2_3981 | -
rxn03874 | H2O + H+ + Crotonyl-CoA <=> 3-Hydroxybutanoyl-CoA | cytosol | 4.2.1.55 | CP033092_2_3981 | -
Glutaconyl-1-CoA carboxy-lyase | Glutaconyl-1-CoA => CO2 + Crotonyl-CoA | cytosol | 1.3.8.6 | CP033092_2_2184 | -
3alpha,7alpha,24-trihydroxy-5beta-cholestanoyl-CoA:NAD+ oxidoreductase | NAD + 3alpha,7alpha,24-Trihydroxy-5beta-cholestanoyl-CoA <=> H+ + NADH + 3alpha,7alpha-Dihydroxy-5beta-24-oxocholestanoyl-CoA | cytosol | 1.1.1.35 | CP033092_2_1501 or CP033092_2_4436 | -
acetyl-CoA C-acyltransferase, putative / 3-ketoacyl-CoA thiolase, putative | CoA + 3alpha,7alpha-Dihydroxy-5beta-24-oxocholestanoyl-CoA => Propionyl-CoA + Chenodeoxyglycocholoyl-CoA | cytosol | 2.3.1.16, 2.3.1.9 | CP033092_2_1500 or CP033092_2_1614 or CP033092_2_4437 or CP033092_2_934 | -
3alpha,7alpha,12alpha,24-tetrahydroxy-5beta-cholestanoyl-CoA:NAD+ oxidoreductase | NAD + 3alpha,7alpha,12alpha,24-Tetrahydroxy-5beta-cholestanoyl-CoA <=> H+ + NADH + 3alpha,7alpha,12alpha-Trihydroxy-5beta-24-oxocholestanoyl-CoA | cytosol | 1.1.1.35 | CP033092_2_1501 or CP033092_2_4436 | -
3alpha,7alpha,12alpha,24-tetrahydroxy-5beta-cholestanoyl-CoA:NAD+ oxidoreductase | NAD + (24R,25R)-3alpha,7alpha,12alpha,24-Tetrahydroxy-5beta-cholestan-26- oyl-CoA <=> H+ + NADH + 3alpha,7alpha,12alpha-Trihydroxy-5beta-24-oxocholestanoyl-CoA | cytosol | 1.1.1.35 | CP033092_2_1501 or CP033092_2_4436 | -
(3S)-3-Hydroxyacyl-CoA:NAD+ oxidoreductase | NAD + (Hydroxymethylphenyl)succinyl-CoA <=> H+ + NADH + Benzoylsuccinyl-CoA | cytosol | 1.1.1.35 | CP033092_2_1501 or CP033092_2_4436 | -
(S)-3-hydroxyacyl-CoA:NAD+ oxidoreductase | H+ + NADH + 3-Oxoadipyl-CoA => NAD + (3S)-3-Hydroxyadipyl-CoA | cytosol | 1.1.1.35 | CP033092_2_1501 or CP033092_2_4436 | -
3-hydroxy-5-methylhex-4-enoyl-CoA:NAD+ oxidoreductase | NAD + 3-Hydroxy-5-methylhex-4-enoyl-CoA <=> H+ + NADH + 5-Methyl-3-oxo-4-hexenoyl-CoA | cytosol | 1.1.1.35 | CP033092_2_1501 or CP033092_2_4436 | -
3-hydroxyacyl-CoA dehydrogenase (3-oxooctadecanoyl-CoA) | NAD + (S)-3-Hydroxyoctadecanoyl-CoA => H+ + NADH + 3-Oxostearoyl-CoA | cytosol | 1.1.1.35 | CP033092_2_1501 or CP033092_2_4436 | -
3-ketoacyl-CoA thiolase | CoA + 3-Oxostearoyl-CoA => H+ + Acetyl-CoA + Palmitoyl-CoA | cytosol | 2.3.1.16, 2.3.1.9 | CP033092_2_1500 or CP033092_2_1614 or CP033092_2_4437 or CP033092_2_934 | -
phenazine-1-carboxylic acid synthesis, step 2 | H2O + 2-amino-2-deoxyisochorismic acid => H+ + Pyruvate + trans-2,3-dihydro-3-hydroxyanthranilic acid | cytosol | 1.1.1.399 | CP033092_2_301 or CP033092_2_3236 or CP033092_2_886 | -
3-Hydroxy-2-methylpropanoate:NAD+ oxidoreductase | NAD + (2R)-3-hydroxy-2-methylpropanoate <=> H+ + NADH + (2S)-2-methyl-3-oxopropanoate | cytosol | 1.1.1.35 | CP033092_2_1501 or CP033092_2_4436 | -

Genes: CP033092_2_1500, CP033092_2_1614, CP033092_2_4437, CP033092_2_934, CP033092_2_2126, CP033092_2_1616, CP033092_2_1617, CP033092_2_2192, CP033092_2_3983, CP033092_2_4229, CP033092_2_1501, CP033092_2_4436, CP033092_2_3981, CP033092_2_2184, CP033092_2_886, CP033092_2_301, CP033092_2_3236